A KEGG organism pathway
Organism: Francisella hispaniensis FSC454 (Prokaryotes > Bacteria > other Gammaproteobacteria > Francisella)
Derived from the reference map by orthology, which does not show that the pathway is active here.

[Interactions and regulation (reference wiring, genes placed by orthology)]
- FSC454_08335 [qseC] activates FSC454_07560 [qseB] and FSC454_08895 [kdpE] by phosphorylation.

[Genes]
- FSC454_06015: RNA chaperone Hfq [K03666]
- FSC454_09290: anthranilate synthase component I [K01657; EC 4.1.3.27]
- FSC454_09285: anthranilate synthase component II [K01658; EC 4.1.3.27]
- FSC454_05250: anthranilate synthase component II [K01658; EC 4.1.3.27]
- FSC454_05345: 3-deoxy-7-phosphoheptulonate synthase [K01626; EC 2.5.1.54]
- FSC454_08335: two-component sensor histidine kinase [K07645; EC 2.7.13.3]
- FSC454_07560: DNA-binding response regulator [K07666]
- FSC454_08895: DNA-binding response regulator [K07667]
- FSC454_05380: amino acid:proton antiporter [K20265]
- FSC454_07880: amino acid transporter [K20265]
- FSC454_07925: amino acid transporter [K20265]
- FSC454_02545: amino acid transporter [K20265]
- FSC454_07410: long-chain fatty acid--CoA ligase [K01897; EC 6.2.1.3]
- FSC454_03550: long-chain fatty acid--CoA ligase [K01897; EC 6.2.1.3]
- FSC454_05535: transcriptional repressor [K09823]
- FSC454_00470: riboflavin biosynthesis protein RibD [K11752; EC 3.5.4.26, 1.1.1.193]
- FSC454_08230: peptide ABC transporter substrate-binding protein [K15580]
- oppB (FSC454_08225): oligopeptide transporter permease [K15581]
- FSC454_08220: peptide ABC transporter permease [K15582]
- FSC454_08215: dipeptide/oligopeptide/nickel ABC transporter ATP-binding protein [K15583]
- FSC454_08210: ABC transporter ATP-binding protein [K10823]
- FSC454_05545: ABC transporter substrate-binding protein [K02035]
- FSC454_00245: membrane protein insertase YidC [K03217]
- FSC454_08125: preprotein translocase subunit SecE [K03073]
- FSC454_08405: preprotein translocase subunit SecG [K03075]
- FSC454_01220: preprotein translocase subunit SecY [K03076]
- FSC454_06235: preprotein translocase subunit YajC [K03210]
- FSC454_06865: preprotein translocase subunit SecA [K03070; EC 7.4.2.8]
- FSC454_08240: signal recognition particle-docking protein FtsY [K03110]
- FSC454_00505: protein-export chaperone SecB [K03071]
- FSC454_07780: protein-export chaperone SecB [K03071]
- FSC454_05350: signal recognition particle protein [K03106; EC 3.6.5.4]
- FSC454_00325: phospholipase [K01114; EC 3.1.4.3]

The pathway described above: Quorum sensing - Francisella hispaniensis FSC454
KEGG pathway fhi02024
Class: Cellular Processes > Cellular community - prokaryotes
